One subsystem of EMBL GEMs Anaerotignum propionicum DSM 1682 X2, a genome-scale metabolic model of Anaerotignum propionicum DSM 1682 X2: 4 reactions.
The model file names no subsystems; reactions are grouped by the subsystem or pathway that their identifiers have in BiGG, VMH, KEGG or MetaCyc, so a group may be only a fragment of its pathway.

1. 3 Hydroxyacyl ACPCoA Transacylase
   (R)-3-Hydroxydecanoyl-[acyl-carrier protein] + CoA <-> Acyl carrier protein + (R)-Hydroxydecanoyl-CoA  (cytosol)

2. 3 Hydroxyacyl ACPCoA Transacylase
   (R)-3-Hydroxyoctanoyl-[acyl-carrier protein] + CoA <-> Acyl carrier protein + (R)-Hydroxyoctanoyl-CoA  (cytosol)

3. 3R  3 Hydroxyacyl CoANADP oxidoreductase, EC 1.1.1.36
   3-Oxooctanoyl-CoA + H+ + NADPH <-> NADP+ + (R)-Hydroxyoctanoyl-CoA  (cytosol)

4. 3R  3 Hydroxyacyl CoANADP oxidoreductase, EC 1.1.1.36
   3-Oxodecanoyl-CoA + H+ + NADPH <-> NADP+ + (R)-Hydroxydecanoyl-CoA  (cytosol)

Subsystem: PHAs Metabolism